One subsystem of Model Exported from COBRA Toolbox (emilpaulitz/PCM), a genome-scale metabolic model of an organism or community that the file does not name: 75 reactions and 27 genes.

- [FA0705] CoA 2:0 [Acetyl coenzyme A] + Glutamate + H+, proton + 23.9241 prot_Q84JF4 -> N-Acetyl-L-glutamate + CoA in the chloroplast. acetyl-CoA:L-glutamate N-acetyltransferase (EC 2.3.1.1), encoded by At2g22910.
- N-Acetyl-L-glutamate + CoA + 23.9241 prot_Q84JF4 -> [FA0705] CoA 2:0 [Acetyl coenzyme A] + Glutamate + H+, proton in the chloroplast. acetyl-CoA:L-glutamate N-acetyltransferase (reversible) (EC 2.3.1.1), encoded by At2g22910.
- [FA0705] CoA 2:0 [Acetyl coenzyme A] + Glutamate + H+, proton + 17.3483 prot_Q9ZUR7 -> N-Acetyl-L-glutamate + CoA in the chloroplast. acetyl-CoA:L-glutamate N-acetyltransferase (EC 2.3.1.1), encoded by At2g37500.
- N-Acetyl-L-glutamate + CoA + 17.3483 prot_Q9ZUR7 -> [FA0705] CoA 2:0 [Acetyl coenzyme A] + Glutamate + H+, proton in the chloroplast. acetyl-CoA:L-glutamate N-acetyltransferase (reversible) (EC 2.3.1.1), encoded by At2g37500.
- [FA0705] CoA 2:0 [Acetyl coenzyme A] + Glutamate + H+, proton + 24.0011 prot_B5X4Z4 -> N-Acetyl-L-glutamate + CoA in the chloroplast. acetyl-CoA:L-glutamate N-acetyltransferase (EC 2.3.1.1), encoded by At4g37670.
- N-Acetyl-L-glutamate + CoA + 24.0011 prot_B5X4Z4 -> [FA0705] CoA 2:0 [Acetyl coenzyme A] + Glutamate + H+, proton in the chloroplast. acetyl-CoA:L-glutamate N-acetyltransferase (reversible) (EC 2.3.1.1), encoded by At4g37670.
- H2O, water + [FA0705] CoA 2:0 [Acetyl coenzyme A] + Oxaloacetate + 0.447799 prot_standard -> H+, proton + Citrate + CoA in the chloroplast. acetyl-CoA:oxaloacetate C-acetyltransferase (thioester-hydrolysing) (EC 2.3.3.1, 2.3.3.3, 2.3.3.5, 2.3.3.16), no gene assigned.
- NADH + 2 H+, proton + 2-Oxobutanoate + CO2, carbon dioxide + 1.34583 prot_Q9SA14 -> D-erythro-3-Methylmalate + NAD+ in the chloroplast. (2R,3S)-3-methylmalate:NAD+ oxidoreductase (EC 1.1.1.85), encoded by At1g31180.
- D-erythro-3-Methylmalate + NAD+ + 1.34583 prot_Q9SA14 -> NADH + 2 H+, proton + 2-Oxobutanoate + CO2, carbon dioxide in the chloroplast. (2R,3S)-3-methylmalate:NAD+ oxidoreductase (reversible) (EC 1.1.1.85), encoded by At1g31180.
- NADH + 2 H+, proton + 2-Oxobutanoate + CO2, carbon dioxide + 1.33122 prot_P93832 -> D-erythro-3-Methylmalate + NAD+ in the chloroplast. (2R,3S)-3-methylmalate:NAD+ oxidoreductase (EC 1.1.1.85), encoded by At1g80560.
- D-erythro-3-Methylmalate + NAD+ + 1.33122 prot_P93832 -> NADH + 2 H+, proton + 2-Oxobutanoate + CO2, carbon dioxide in the chloroplast. (2R,3S)-3-methylmalate:NAD+ oxidoreductase (reversible) (EC 1.1.1.85), encoded by At1g80560.
- NADH + 2 H+, proton + 2-Oxobutanoate + CO2, carbon dioxide + 1.35549 prot_Q9FMT1 -> D-erythro-3-Methylmalate + NAD+ in the chloroplast. (2R,3S)-3-methylmalate:NAD+ oxidoreductase (EC 1.1.1.85), encoded by At5g14200.
- D-erythro-3-Methylmalate + NAD+ + 1.35549 prot_Q9FMT1 -> NADH + 2 H+, proton + 2-Oxobutanoate + CO2, carbon dioxide in the chloroplast. (2R,3S)-3-methylmalate:NAD+ oxidoreductase (reversible) (EC 1.1.1.85), encoded by At5g14200.
- alpha-Ketoglutarate, 2-Oxoglutarate + H+, proton + L-Isoleucine + 0.0598643 prot_G00863 -> Glutamate + (S)-3-Methyl-2-oxopentanoic acid in the chloroplast. L-Isoleucine:2-oxoglutarate aminotransferase (EC 2.6.1.42), encoded by ATTsu_0_3G45470.
- Glutamate + Oxaloacetate + 0.0205236 prot_G00598 -> alpha-Ketoglutarate, 2-Oxoglutarate + Aspartate in the chloroplast. L-Aspartate:2-oxoglutarate aminotransferase (reversible) (EC 2.6.1.1), encoded by ATTsu_0_2G22060.
- NADPH + alpha-Ketoglutarate, 2-Oxoglutarate + CO2, carbon dioxide + 0.447799 prot_standard -> NADP+ + Isocitrate in the chloroplast. Isocitrate:NADP+ oxidoreductase (decarboxylating) (reversible) (EC 1.1.1.42), no gene assigned.
- NADP+ + Isocitrate + 0.447799 prot_standard -> NADPH + alpha-Ketoglutarate, 2-Oxoglutarate + CO2, carbon dioxide in the chloroplast. Isocitrate:NADP+ oxidoreductase (decarboxylating) (EC 1.1.1.42), no gene assigned.
- alpha-Ketoglutarate, 2-Oxoglutarate + Aspartate + 0.0205236 prot_G00598 -> Glutamate + Oxaloacetate in the chloroplast. L-Aspartate:2-oxoglutarate aminotransferase (EC 2.6.1.1), encoded by ATTsu_0_2G22060.
- Glutamate + Oxaloacetate + 0.0206335 prot_G01001 -> alpha-Ketoglutarate, 2-Oxoglutarate + Aspartate in the chloroplast. L-Aspartate:2-oxoglutarate aminotransferase (reversible) (EC 2.6.1.1), encoded by ATTsu_0_4G39200.
- alpha-Ketoglutarate, 2-Oxoglutarate + Aspartate + 0.0206335 prot_G01001 -> Glutamate + Oxaloacetate in the chloroplast. L-Aspartate:2-oxoglutarate aminotransferase (EC 2.6.1.1), encoded by ATTsu_0_4G39200.
- Glutamate + Phenylpyruvate + 0.0205236 prot_G00598 -> alpha-Ketoglutarate, 2-Oxoglutarate + Phenylalanine in the chloroplast. L-Phenylalanine:2-oxoglutarate aminotransferase (reversible) (EC 2.6.1.1, 2.6.1.9), encoded by ATTsu_0_2G22060.
- alpha-Ketoglutarate, 2-Oxoglutarate + Phenylalanine + 0.0205236 prot_G00598 -> Glutamate + Phenylpyruvate in the chloroplast. L-Phenylalanine:2-oxoglutarate aminotransferase (EC 2.6.1.1, 2.6.1.9), encoded by ATTsu_0_2G22060.
- Glutamate + Phenylpyruvate + 0.0206335 prot_G01001 -> alpha-Ketoglutarate, 2-Oxoglutarate + Phenylalanine in the chloroplast. L-Phenylalanine:2-oxoglutarate aminotransferase (reversible) (EC 2.6.1.1, 2.6.1.9), encoded by ATTsu_0_4G39200.
- alpha-Ketoglutarate, 2-Oxoglutarate + Phenylalanine + 0.0206335 prot_G01001 -> Glutamate + Phenylpyruvate in the chloroplast. L-Phenylalanine:2-oxoglutarate aminotransferase (EC 2.6.1.1, 2.6.1.9), encoded by ATTsu_0_4G39200.
- Glutamate + 4-Methyl-2-oxopentanoate + 0.148806 prot_G00863 -> alpha-Ketoglutarate, 2-Oxoglutarate + L-Leucine in the chloroplast. L-Leucine:2-oxoglutarate aminotransferase (reversible) (EC 2.6.1.42), encoded by ATTsu_0_3G45470.
- alpha-Ketoglutarate, 2-Oxoglutarate + L-Leucine + 0.0860859 prot_G00863 -> Glutamate + 4-Methyl-2-oxopentanoate in the chloroplast. L-Leucine:2-oxoglutarate aminotransferase (EC 2.6.1.42), encoded by ATTsu_0_3G45470.
- Glutamate + 3-Methyl-2-oxobutanoate + 0.0598643 prot_G00863 -> alpha-Ketoglutarate, 2-Oxoglutarate + L-Valine in the chloroplast. L-Valine:2-oxoglutarate aminotransferase (reversible) (EC 2.6.1.42), encoded by ATTsu_0_3G45470.
- alpha-Ketoglutarate, 2-Oxoglutarate + L-Valine + 0.0846861 prot_G00863 -> Glutamate + 3-Methyl-2-oxobutanoate in the chloroplast. L-Valine:2-oxoglutarate aminotransferase (EC 2.6.1.42), encoded by ATTsu_0_3G45470.
- Glutamate + (S)-3-Methyl-2-oxopentanoic acid + 0.0598643 prot_G00863 -> alpha-Ketoglutarate, 2-Oxoglutarate + H+, proton + L-Isoleucine in the chloroplast. L-Isoleucine:2-oxoglutarate aminotransferase (reversible) (EC 2.6.1.42), encoded by ATTsu_0_3G45470.
- alpha-Ketoglutarate, 2-Oxoglutarate + H+, proton + N-Acetylornithine + 7.2672 prot_G00309 -> Glutamate + N-Acetyl-L-glutamate 5-semialdehyde in the chloroplast. N2-Acetyl-L-ornithine:2-oxoglutarate aminotransferase (EC 2.6.1.11), encoded by ATTsu_0_1G72750.
- Glutamate + H+, proton + N-Acetylornithine + 0.225797 prot_G00481 -> L-Ornithine + N-Acetyl-L-glutamate in the chloroplast. N2-Acetyl-L-ornithine:L-glutamate N-acetyltransferase (EC 2.3.1.35), encoded by ATTsu_0_2G36580.
- Adenosine 5-triphosphate + H+, proton + N-Acetyl-L-glutamate + 0.04492 prot_G00732 -> Adenosine 5-diphosphate + N-Acetyl-L-glutamate 5-phosphate in the chloroplast. ATP:N-acetyl-L-glutamate 5-phosphotransferase (EC 2.7.2.8), encoded by ATTsu_0_3G53020.
- Adenosine 5-diphosphate + N-Acetyl-L-glutamate 5-phosphate + 0.04492 prot_G00732 -> Adenosine 5-triphosphate + H+, proton + N-Acetyl-L-glutamate in the chloroplast. ATP:N-acetyl-L-glutamate 5-phosphotransferase (reversible) (EC 2.7.2.8), encoded by ATTsu_0_3G53020.
- Adenosine 5-triphosphate + Aspartate + 42.631 prot_G00850 -> Adenosine 5-diphosphate + Aspartyl-4-phosphate in the chloroplast. ATP:L-aspartate 4-phosphotransferase (EC 2.7.2.4), encoded by ATTsu_0_3G11090.
- NADPH + H+, proton + Aspartyl-4-phosphate + 0.447799 prot_standard -> NADP+ + Orthophosphate + Aspartate 4-semialdehyde in the chloroplast. L-Aspartate-4-semialdehyde:NADP+ oxidoreductase (phosphorylating) (reversible) (EC 1.2.1.11), no gene assigned.
- NADP+ + Orthophosphate + Aspartate 4-semialdehyde + 0.447799 prot_standard -> NADPH + H+, proton + Aspartyl-4-phosphate in the chloroplast. L-Aspartate-4-semialdehyde:NADP+ oxidoreductase (phosphorylating) (EC 1.2.1.11), no gene assigned.
- NADP+ + Orthophosphate + H+, proton + N-Acetyl-L-glutamate 5-semialdehyde + 6.94412 prot_G00526 -> NADPH + N-Acetyl-L-glutamate 5-phosphate in the chloroplast. N-acetyl-L-glutamate-5-semialdehyde:NADP+ 5-oxidoreductase (phosphrylating) (EC 1.2.1.38), encoded by ATTsu_0_2G19800.
- NADPH + N-Acetyl-L-glutamate 5-phosphate + 6.94412 prot_G00526 -> NADP+ + Orthophosphate + H+, proton + N-Acetyl-L-glutamate 5-semialdehyde in the chloroplast. N-acetyl-L-glutamate-5-semialdehyde:NADP+ 5-oxidoreductase (phosphrylating) (reversible) (EC 1.2.1.38), encoded by ATTsu_0_2G19800.
- 2 H+, proton + alpha-Isopropylmalate + 7.76034e-05 prot_G00541 + 0.000159793 prot_G01202 -> H2O, water + 2-Isopropylmaleate in the chloroplast. 2-Isopropylmalate hydro-lyase (EC 4.2.1.33), encoded by ATTsu_0_2G42260 and ATTsu_0_4G20580.
- H2O, water + N-Acetylornithine + 0.447799 prot_standard -> Acetate + L-Ornithine + H+, proton in the chloroplast. N2-acetyl-L-ornithine amidohydrolase (EC 3.5.1.14, 3.5.1.16), no gene assigned. Evidence and GPR from Uniprot or BRENDA
- 2 H+, proton + (2R,3S)-3-Isopropylmalate + 7.76034e-05 prot_G00541 + 0.000159793 prot_G01202 -> H2O, water + 2-Isopropylmaleate in the chloroplast. 3-Isopropylmalate hydro-lyase (EC 4.2.1.33), encoded by ATTsu_0_2G42260 and ATTsu_0_4G20580.
- H2O, water + [FA0705] CoA 2:0 [Acetyl coenzyme A] + 3-Methyl-2-oxobutanoate + 0.0353488 prot_G00113 -> H+, proton + alpha-Isopropylmalate + CoA in the chloroplast. acetyl-CoA:3-methyl-2-oxobutanoate C-acetyltransferase (thioester-hydrolysing, carboxymethyl-forming); (EC 2.3.3.13), encoded by ATTsu_0_1G27120.
- H+, proton + (2R,3S)-3-Isopropylmalate + NAD+ + 1.10641 prot_G00215 -> NADH + (2S)-2-Isopropyl-3-oxosuccinate in the chloroplast. (2R,3S)-3-isopropylmalate:NAD+ oxidoreductase (EC 1.1.1.85), encoded by ATTsu_0_1G72710.
- (2S)-2-Isopropyl-3-oxosuccinate + 1.10641 prot_G00215 -> H+, proton + 4-Methyl-2-oxopentanoate + CO2, carbon dioxide in the chloroplast. 2-Oxo-4-methyl-3-carboxypentanoate decarboxylation (EC 1.1.1.85), encoded by ATTsu_0_1G72710.
- NADPH + H+, proton + 3-Hydroxy-3-methyl-2-oxobutanoic acid + 3.27932 prot_G00941 -> NADP+ + (R)-2,3-dihydroxy-3-methylbutanoate in the chloroplast. (R)-2,3-Dihydroxy-3-methylbutanoate:NADP+ oxidoreductase (isomerizing) (reversible) (EC 1.1.1.86), encoded by ATTsu_0_3G53980.
- NADP+ + (R)-2,3-dihydroxy-3-methylbutanoate + 3.27932 prot_G00941 -> NADPH + H+, proton + 3-Hydroxy-3-methyl-2-oxobutanoic acid in the chloroplast. (R)-2,3-Dihydroxy-3-methylbutanoate:NADP+ oxidoreductase (isomerizing) (EC 1.1.1.86), encoded by ATTsu_0_3G53980.
- NADPH + H+, proton + (R)-3-Hydroxy-3-methyl-2-oxopentanoate + 3.27932 prot_G00941 -> NADP+ + (R)-2,3-Dihydroxy-3-methylpentanoate in the chloroplast. (R)-2,3-Dihydroxy-3-methylpentanoate:NADP+ oxidoreductase (isomerizing) (reversible) (EC 1.1.1.86), encoded by ATTsu_0_3G53980.
- NADP+ + (R)-2,3-Dihydroxy-3-methylpentanoate + 3.27932 prot_G00941 -> NADPH + H+, proton + (R)-3-Hydroxy-3-methyl-2-oxopentanoate in the chloroplast. (R)-2,3-Dihydroxy-3-methylpentanoate:NADP+ oxidoreductase (isomerizing) (EC 1.1.1.86), encoded by ATTsu_0_3G53980.
- H2O, water + Pyruvate + [FA0705] CoA 2:0 [Acetyl coenzyme A] + H+, proton + 0.447799 prot_standard -> (R)-2-Methylmalate + CoA in the chloroplast. rxn05109 (EC 2.3.3.21), no gene assigned. Evidence and GPR from Uniprot or BRENDA
- (R)-2-Methylmalate + 0.447799 prot_standard -> H2O, water + 2-Methylmaleate in the chloroplast. (R)-2-methylmalate hydro-lyase (2-methylmaleate-forming) (EC 4.2.1.35), no gene assigned. Evidence and GPR from Uniprot or BRENDA
- H2O, water + [FA0705] CoA 2:0 [Acetyl coenzyme A] + 3-Methyl-2-oxobutanoate + 0.034979 prot_G00241 -> H+, proton + alpha-Isopropylmalate + CoA in the chloroplast. acetyl-CoA:3-methyl-2-oxobutanoate C-acetyltransferase (thioester-hydrolysing, carboxymethyl-forming); (EC 2.3.3.13), encoded by ATTsu_0_1G66520.
- Pyruvate + 2 H+, proton + 2-Oxobutanoate + 1.04258 prot_G00942 -> (S)-2-Aceto-2-hydroxybutanoate + CO2, carbon dioxide in the chloroplast. pyruvate:2-oxobutanoate acetaldehydetransferase (decarboxylating) (EC 2.2.1.6), encoded by ATTsu_0_3G44400.
- (S)-2-Aceto-2-hydroxybutanoate + 3.27932 prot_G00941 -> (R)-3-Hydroxy-3-methyl-2-oxopentanoate in the chloroplast. (S)-2-Aceto-2-hydroxybutanoate:NADP+ oxidoreductase (isomerizing) (EC 1.1.1.86), encoded by ATTsu_0_3G53980.
- (R)-3-Hydroxy-3-methyl-2-oxopentanoate + 3.27932 prot_G00941 -> (S)-2-Aceto-2-hydroxybutanoate in the chloroplast. (S)-2-Aceto-2-hydroxybutanoate:NADP+ oxidoreductase (isomerizing) (reversible) (EC 1.1.1.86), encoded by ATTsu_0_3G53980.
- alpha-Isopropylmalate + 7.76034e-05 prot_G00541 + 0.000159793 prot_G01202 -> (2R,3S)-3-Isopropylmalate in the chloroplast. (2R,3S)-3-isopropylmalate hydro-lyase (2-isopropylmaleate-forming) (reversible) (EC 4.2.1.33), encoded by ATTsu_0_2G42260 and ATTsu_0_4G20580.
- (2R,3S)-3-Isopropylmalate + NAD+ + 1.10641 prot_G00215 -> NADH + 4-Methyl-2-oxopentanoate + CO2, carbon dioxide in the chloroplast. (2R,3S)-3-isopropylmalate:NAD+ oxidoreductase (EC 1.1.1.85), encoded by ATTsu_0_1G72710.
- (2R,3S)-3-Isopropylmalate + 7.76034e-05 prot_G00541 + 0.000159793 prot_G01202 -> alpha-Isopropylmalate in the chloroplast. (2R,3S)-3-isopropylmalate hydro-lyase (2-isopropylmaleate-forming) (EC 4.2.1.33), encoded by ATTsu_0_2G42260 and ATTsu_0_4G20580.
- H2O, water + [FA0705] CoA 2:0 [Acetyl coenzyme A] + 3-Methyl-2-oxobutanoate + 0.0284185 prot_G01567 -> H+, proton + alpha-Isopropylmalate + CoA in the chloroplast. acetyl-CoA:3-methyl-2-oxobutanoate C-acetyltransferase (thioester-hydrolysing, carboxymethyl-forming); (EC 2.3.3.13), encoded by ATTsu_0_5G29860.
- H2O, water + [FA0705] CoA 2:0 [Acetyl coenzyme A] + 3-Methyl-2-oxobutanoate + 0.0284228 prot_G01534 -> H+, proton + alpha-Isopropylmalate + CoA in the chloroplast. acetyl-CoA:3-methyl-2-oxobutanoate C-acetyltransferase (thioester-hydrolysing, carboxymethyl-forming); (EC 2.3.3.13), encoded by ATTsu_0_5G29870.
- H2O, water + cis-Aconitate + 4.82206 prot_G00582 -> Citrate in the chloroplast. citrate hydro-lyase (cis-aconitate-forming) (reversible) (EC 4.2.1.3), encoded by ATTsu_0_2G13550.
- Citrate + 4.73108 prot_G00582 -> Isocitrate in the chloroplast. citrate hydroxymutase (EC 4.2.1.3), encoded by ATTsu_0_2G13550.
- Isocitrate + 2.27952 prot_G00582 -> Citrate in the chloroplast. citrate hydroxymutase (reversible) (EC 4.2.1.3), encoded by ATTsu_0_2G13550.
- Citrate + 4.73108 prot_G00582 -> H2O, water + cis-Aconitate in the chloroplast. citrate hydro-lyase (cis-aconitate-forming) (EC 4.2.1.3), encoded by ATTsu_0_2G13550.
- H2O, water + cis-Aconitate + 4.82206 prot_G00582 -> Isocitrate in the chloroplast. isocitrate hydro-lyase (cis-aconitate-forming) (reversible) (EC 4.2.1.3), encoded by ATTsu_0_2G13550.
- Isocitrate + 22.7952 prot_G00582 -> H2O, water + cis-Aconitate in the chloroplast. isocitrate hydro-lyase (cis-aconitate-forming) (EC 4.2.1.3), encoded by ATTsu_0_2G13550.
- H2O, water + 2-Methylmaleate + 0.447799 prot_standard -> D-erythro-3-Methylmalate in the chloroplast. 2-methylmaleate hydratase; (EC 4.2.1.35), no gene assigned. Evidence and GPR from Uniprot or BRENDA
- H2O, water + 2-Isopropylmaleate + 7.76034e-05 prot_G00541 + 0.000159793 prot_G01202 -> 2 H+, proton + alpha-Isopropylmalate in the chloroplast. 2-Isopropylmalate hydro-lyase (reversible) (EC 4.2.1.33), encoded by ATTsu_0_2G42260 and ATTsu_0_4G20580.
- H2O, water + 2-Isopropylmaleate + 7.76034e-05 prot_G00541 + 0.000159793 prot_G01202 -> 2 H+, proton + (2R,3S)-3-Isopropylmalate in the chloroplast. 3-Isopropylmalate hydro-lyase (reversible) (EC 4.2.1.33), encoded by ATTsu_0_2G42260 and ATTsu_0_4G20580.
- H2O, water + 3-Methyl-2-oxobutanoate + 0.599089 prot_G00856 -> (R)-2,3-dihydroxy-3-methylbutanoate in the chloroplast. (R)-2,3-Dihydroxy-3-methylbutanoate hydro-lyase (reversible) (EC 4.2.1.9), encoded by ATTsu_0_3G33170.
- (R)-2,3-dihydroxy-3-methylbutanoate + 0.599089 prot_G00856 -> H2O, water + 3-Methyl-2-oxobutanoate in the chloroplast. (R)-2,3-Dihydroxy-3-methylbutanoate hydro-lyase (EC 4.2.1.9), encoded by ATTsu_0_3G33170.
- (R)-2,3-Dihydroxy-3-methylpentanoate + 0.599089 prot_G00856 -> H2O, water + (S)-3-Methyl-2-oxopentanoic acid in the chloroplast. (R)-2,3-Dihydroxy-3-methylpentanoate hydro-lyase (EC 4.2.1.9), encoded by ATTsu_0_3G33170.
- Glutamate + N-Acetyl-L-glutamate 5-semialdehyde + 7.2672 prot_G00309 -> alpha-Ketoglutarate, 2-Oxoglutarate + H+, proton + N-Acetylornithine in the chloroplast. N2-Acetyl-L-ornithine:2-oxoglutarate aminotransferase (reversible) (EC 2.6.1.11), encoded by ATTsu_0_1G72750.
- alpha-Ketoglutarate, 2-Oxoglutarate + CoA + NAD+ + 0.447799 prot_standard -> NADH + Succinyl-CoA + CO2, carbon dioxide in the chloroplast. 2-oxoglutarate:NAD+ 2-oxidoreductase (CoA-succinylating); (EC 1.2.1.105), no gene assigned. Evidence and GPR from Uniprot or BRENDA
- Adenosine 5-triphosphate + Aspartate + 69.8615 prot_G00966 -> Adenosine 5-diphosphate + Aspartyl-4-phosphate in the chloroplast. ATP:L-aspartate 4-phosphotransferase (EC 2.7.2.4), encoded by ATTsu_0_4G27140.
- Adenosine 5-triphosphate + Aspartate + 43.3834 prot_G01564 -> Adenosine 5-diphosphate + Aspartyl-4-phosphate in the chloroplast. ATP:L-aspartate 4-phosphotransferase (EC 2.7.2.4), encoded by ATTsu_0_5G21140.

Subsystem: 2-Oxocarboxylic acid metabolism